One subsystem of iCHO2441 (HamedRst/GEM-engine), a genome-scale metabolic model of an organism or community that the file does not name: 14 reactions and 5 genes.
The model file names no subsystems; reactions are grouped by the subsystem or pathway that their identifiers have in BiGG, VMH, KEGG or MetaCyc, so a group may be only a fragment of its pathway.

1. 3-(4-hydroxyphenyl-)lactate formation, EC 1.1.1.222, 1.1.1.237
   proton + NADH(2-) + 3-(4-hydroxyphenyl)pyruvate → NAD(1-) + 3-(4-hydroxyphenyl)lactate  (mitochondrion)

2. 4-hydroxycinnamate formation, EC 4.2.1.-
   3-(4-hydroxyphenyl)lactate → H2O + trans-4-coumarate  (mitochondrion)

3. p-coumaroyl-CoA formation, EC 6.2.1.12
   Coenzyme A + ATP(4-) + trans-4-coumarate → 4-coumaroyl-CoA(4-) + Diphosphate(3-) + AMP(2-)  (mitochondrion)

4. 4-hydroxybenzoyl-CoA formation
   H2O + NAD(1-) + Coenzyme A + 4-coumaroyl-CoA(4-) → proton + NADH(2-) + Acetyl-CoA + 4-hydroxybenzoyl-CoA  (mitochondrion)

5. 4-hydroxybenzoate formation, EC 3.1.2.23
   H2O + 4-hydroxybenzoyl-CoA → proton + Coenzyme A + 4-hydroxybenzoate  (mitochondrion)

6. Hydroxybenzoate Decaprenyltransferase, EC 2.5.1.39
   4-hydroxybenzoate + all trans Decaprenyl diphosphate → 3-Decaprenyl-4-hydroxybenzoate + Diphosphate(3-)  (mitochondrion)
   Genes: 100755903

7. Hydroxylation of 3-Decaprenyl-4-hydroxybenzoate (NADH)
   proton + O2 + NADH(2-) + 3-Decaprenyl-4-hydroxybenzoate → H2O + NAD(1-) + 3-decaprenyl-4,5-dihydroxybenzoate  (mitochondrion)
   Genes: 100751162

8. dihydroxydecaprenylbenzoate methyltransferase
   3-decaprenyl-4,5-dihydroxybenzoate + S-Adenosyl-L-methionine → proton + S-Adenosyl-L-homocysteine + 3-decaprenyl-4-hydroxy-5-methoxybenzoate  (mitochondrion)
   Genes: 100763494

9. 3-Decaprenyl-4-hydroxy-5-methoxybenzoate decarboxylation, EC 4.1.1
   proton + 3-decaprenyl-4-hydroxy-5-methoxybenzoate → CO2 + 2-Decaprenyl-6-methoxyphenol  (mitochondrion)

10. Ubiquinone biosynthesis monooxgenase COQ6
   O2 + 2-Decaprenyl-6-methoxyphenol → H2O + 2-decaprenyl-6-methoxy-1,4-benzoquinone  (mitochondrion)
   Genes: 100751162

11. Ubiquinone biosynthesis methyltransferase COQ5
   S-Adenosyl-L-methionine + 2-decaprenyl-6-methoxy-1,4-benzoquinone → proton + S-Adenosyl-L-homocysteine + 2-decaprenyl-6-methoxy-3-methyl-1,4-benzoquinone  (mitochondrion)
   Genes: 100750776

12. Ubiquinone biosynthesis COQ7
   proton + NADPH(-4) + O2 + 2-decaprenyl-6-methoxy-3-methyl-1,4-benzoquinone → H2O + NADP(-3) + 2-decaprenyl-5-hydroxy-6-methoxy-3-methyl-1,4-benzoquinone  (mitochondrion)
   Genes: 100762279

13. methyltransferase COQ3
   S-Adenosyl-L-methionine + 2-decaprenyl-5-hydroxy-6-methoxy-3-methyl-1,4-benzoquinone → proton + S-Adenosyl-L-homocysteine + ubiquinone-10  (mitochondrion)
   Genes: 100763494

14. Hydroxylation of 3-Decaprenyl-4-hydroxybenzoate (NADPH)
   proton + NADPH(-4) + O2 + 3-Decaprenyl-4-hydroxybenzoate → H2O + NADP(-3) + 3-decaprenyl-4,5-dihydroxybenzoate  (mitochondrion)
   Genes: 100751162

Subsystem: Ubiquinone Biosynthesis